Nitrogen metabolism - Leptolyngbya sp. O-77
KEGG pathway let00910
Organism: Leptolyngbya sp. O-77 (Prokaryotes > Bacteria > Cyanobacteriota > Leptolyngbya)
Genes are placed on KEGG's reference pathway by orthology. The organism may not use every step.
Class: Metabolism > Energy metabolism

Assimilatory nitrate reduction, nitrate => ammonia (module M00531, complete in this genome)
(1) Nitrate => Nitrite. Nitrite + H2O + 2 Oxidized ferredoxin <=> Nitrate + 2 Reduced ferredoxin (R00791, EC 1.7.7.2). Catalysed by ferredoxin-nitrate reductase: narB (O77CONTIG1_04181).
(2) Nitrite => Ammonia. Ammonia + 2 H2O + 6 Oxidized ferredoxin <=> Nitrite + 6 Reduced ferredoxin + 6 H+ (R00790, EC 1.7.7.1). Catalysed by ferredoxin-nitrite reductase: sir_2 (O77CONTIG1_04175).

Further reactions
  Nitrogen => Ammonia. 16 ATP + Nitrogen + 8 Reduced ferredoxin + 8 H+ + 16 H2O <=> 16 Orthophosphate + 16 ADP + 8 Oxidized ferredoxin + 2 Ammonia + Hydrogen (R05185, EC 1.18.6.1). Catalysed by nitrogenase molybdenum-iron protein alpha chain: nifD_2 (O77CONTIG1_04722); nitrogenase iron protein NifH: nifH (O77CONTIG1_04723); nitrogenase molybdenum-iron protein beta chain: nifK1 (O77CONTIG1_04721).
  Ammonia => L-Glutamine. ATP + L-Glutamate + Ammonia <=> ADP + Orthophosphate + L-Glutamine (R00253, EC 6.3.1.2). Catalysed by glutamine synthetase: glnT_1 (O77CONTIG1_00575), glnA_1 (O77CONTIG1_02559), glnA_2 (O77CONTIG1_03039), glnT_2 (O77CONTIG1_04442), glnA_3 (O77CONTIG1_03643).
  L-Glutamine => L-Glutamate. 2 L-Glutamate + 2 Oxidized ferredoxin <=> L-Glutamine + 2-Oxoglutarate + 2 Reduced ferredoxin + 2 H+ (R00021, EC 1.4.7.1). Catalysed by glutamate synthase (ferredoxin): gltS_2 (O77CONTIG1_00377), gltB_2 (O77CONTIG1_04635).
  L-Glutamate <=> Ammonia. L-Glutamate + NADP+ + H2O <=> 2-Oxoglutarate + Ammonia + NADPH + H+ (R00248, EC 1.4.1.13, 1.4.1.4). Catalysed by glutamate dehydrogenase (NADP+): rocG (O77CONTIG1_02385); glutamate synthase (NADPH) small chain: gltB_1 (O77CONTIG1_04633).
  L-Glutamine => L-Glutamate. 2 L-Glutamate + NADP+ <=> L-Glutamine + 2-Oxoglutarate + NADPH + H+ (R00114, EC 1.4.1.13). Catalysed by glutamate synthase (NADPH) small chain: gltB_1.
  CO2 => HCO3-. HCO3- + H+ <=> CO2 + H2O (R10092, EC 4.2.1.1). Catalysed by carbonic anhydrase: mtcA2 (O77CONTIG1_01616), icfA (O77CONTIG1_03352).
  Formamide => Ammonia + Formate. Formamide + H2O <=> Formate + Ammonia (R00524, EC 3.5.1.49). Catalysed by formamidase: fmdA (O77CONTIG1_00993).
  Nitrile => Ammonia. Nitrile + 2 H2O <=> Carboxylate + Ammonia (R00540, EC 3.5.5.1). Catalysed by nitrilase: nitA (O77CONTIG1_03060).

Other genes on the map
  nrtA (O77CONTIG1_04176): Nitrate transport protein NrtA precursor [K15576]
  cmpB_3 (O77CONTIG1_04177): Bicarbonate transport system permease protein CmpB [K15577]
  cmpC_2 (O77CONTIG1_04178): Bicarbonate transport ATP-binding protein CmpC [K15578; EC 7.3.2.4]
  cmpD_4 (O77CONTIG1_04180): Bicarbonate transport ATP-binding protein CmpD [K15579]
  O77CONTIG1_00498: UDP-3-O-[3-hydroxymyristoyl] glucosamine N-acyltransferase

Modules complete in this genome
  Assimilatory nitrate reduction, nitrate => ammonia (M00531)
  Nitrogen fixation, nitrogen => ammonia (M00175)
